A KEGG organism pathway
Organism: Enterobacter sp. JBIWA008 (Prokaryotes > Bacteria > Enterobacteria > Enterobacter)
The steps and any description are KEGG's general ones. This genome's genes are matched to them by orthology.
Only part of this genome's gene assignments is listed here. (part 1 of 6)

Reaction sequence 1 (genes listed for only part of it)
1. Palmitoyl-CoA <=> trans-Hexadec-2-enoyl-CoA. Palmitoyl-CoA + FAD <=> trans-Hexadec-2-enoyl-CoA + FADH2 (R01279, EC 1.3.99.-). Catalysed by acyl-CoA dehydrogenase: fadE (KGP24_04455).
2. trans-Hexadec-2-enoyl-CoA <=> (S)-3-Hydroxyhexadecanoyl-CoA. (S)-3-Hydroxyhexadecanoyl-CoA <=> trans-Hexadec-2-enoyl-CoA + H2O (R04738, EC 4.2.1.17). Catalysed by 3-hydroxyacyl-CoA dehydrogenase / enoyl-CoA hydratase / 3-hydroxybutyryl-CoA epimerase: fadJ (KGP24_16250); 3-hydroxyacyl-CoA dehydrogenase / enoyl-CoA hydratase / 3-hydroxybutyryl-CoA epimerase / enoyl-CoA isomerase: fadB (KGP24_22105).
3. (S)-3-Hydroxyhexadecanoyl-CoA <=> 3-Oxopalmitoyl-CoA. (S)-3-Hydroxyhexadecanoyl-CoA + NAD+ <=> 3-Oxopalmitoyl-CoA + NADH + H+ (R04737, EC 1.1.1.35). Catalysed by 3-hydroxyacyl-CoA dehydrogenase / enoyl-CoA hydratase / 3-hydroxybutyryl-CoA epimerase: fadJ; 3-hydroxyacyl-CoA dehydrogenase / enoyl-CoA hydratase / 3-hydroxybutyryl-CoA epimerase / enoyl-CoA isomerase: fadB.
4. 3-Oxopalmitoyl-CoA <=> Tetradecanoyl-CoA + Acetyl-CoA. Tetradecanoyl-CoA + Acetyl-CoA <=> CoA + 3-Oxopalmitoyl-CoA (R03991, EC 2.3.1.16). Catalysed by acetyl-CoA acyltransferase: fadI (KGP24_16255), fadA (KGP24_22110).
5. Tetradecanoyl-CoA <=> trans-Tetradec-2-enoyl-CoA. Tetradecanoyl-CoA + FAD <=> trans-Tetradec-2-enoyl-CoA + FADH2 (R03990, EC 1.3.99.-). Catalysed by acyl-CoA dehydrogenase: fadE.
6. trans-Tetradec-2-enoyl-CoA <=> (S)-3-Hydroxytetradecanoyl-CoA. (S)-3-Hydroxytetradecanoyl-CoA <=> trans-Tetradec-2-enoyl-CoA + H2O (R04740, EC 4.2.1.17). Catalysed by 3-hydroxyacyl-CoA dehydrogenase / enoyl-CoA hydratase / 3-hydroxybutyryl-CoA epimerase: fadJ; 3-hydroxyacyl-CoA dehydrogenase / enoyl-CoA hydratase / 3-hydroxybutyryl-CoA epimerase / enoyl-CoA isomerase: fadB.
7. (S)-3-Hydroxytetradecanoyl-CoA <=> 3-Oxotetradecanoyl-CoA. (S)-3-Hydroxytetradecanoyl-CoA + NAD+ <=> 3-Oxotetradecanoyl-CoA + NADH (R04739, EC 1.1.1.35). Catalysed by 3-hydroxyacyl-CoA dehydrogenase / enoyl-CoA hydratase / 3-hydroxybutyryl-CoA epimerase: fadJ; 3-hydroxyacyl-CoA dehydrogenase / enoyl-CoA hydratase / 3-hydroxybutyryl-CoA epimerase / enoyl-CoA isomerase: fadB.
8. 3-Oxotetradecanoyl-CoA <=> Lauroyl-CoA + Acetyl-CoA. Lauroyl-CoA + Acetyl-CoA <=> CoA + 3-Oxotetradecanoyl-CoA (R03858, EC 2.3.1.16). Catalysed by acetyl-CoA acyltransferase: fadI, fadA.
9. Lauroyl-CoA <=> 2-trans-Dodecenoyl-CoA. Lauroyl-CoA + FAD <=> 2-trans-Dodecenoyl-CoA + FADH2 (R03857, EC 1.3.99.-). Catalysed by acyl-CoA dehydrogenase: fadE.
10. 2-trans-Dodecenoyl-CoA <=> (S)-3-Hydroxydodecanoyl-CoA. (S)-3-Hydroxydodecanoyl-CoA <=> 2-trans-Dodecenoyl-CoA + H2O (R04170, EC 4.2.1.17). Catalysed by 3-hydroxyacyl-CoA dehydrogenase / enoyl-CoA hydratase / 3-hydroxybutyryl-CoA epimerase: fadJ; 3-hydroxyacyl-CoA dehydrogenase / enoyl-CoA hydratase / 3-hydroxybutyryl-CoA epimerase / enoyl-CoA isomerase: fadB.
11. (S)-3-Hydroxydodecanoyl-CoA <=> 3-Oxododecanoyl-CoA. (S)-3-Hydroxydodecanoyl-CoA + NAD+ <=> 3-Oxododecanoyl-CoA + NADH + H+ (R04741, EC 1.1.1.35). Catalysed by 3-hydroxyacyl-CoA dehydrogenase / enoyl-CoA hydratase / 3-hydroxybutyryl-CoA epimerase: fadJ; 3-hydroxyacyl-CoA dehydrogenase / enoyl-CoA hydratase / 3-hydroxybutyryl-CoA epimerase / enoyl-CoA isomerase: fadB.
12. 3-Oxododecanoyl-CoA <=> Decanoyl-CoA + Acetyl-CoA. Decanoyl-CoA + Acetyl-CoA <=> CoA + 3-Oxododecanoyl-CoA (R04742, EC 2.3.1.16). Catalysed by acetyl-CoA acyltransferase: fadI, fadA.
13. Decanoyl-CoA <=> trans-Dec-2-enoyl-CoA. Decanoyl-CoA + FAD <=> trans-Dec-2-enoyl-CoA + FADH2 (R04754, EC 1.3.99.-). Catalysed by acyl-CoA dehydrogenase: fadE.
14. trans-Dec-2-enoyl-CoA <=> (S)-Hydroxydecanoyl-CoA. (S)-Hydroxydecanoyl-CoA <=> trans-Dec-2-enoyl-CoA + H2O (R04744, EC 4.2.1.17). Catalysed by 3-hydroxyacyl-CoA dehydrogenase / enoyl-CoA hydratase / 3-hydroxybutyryl-CoA epimerase: fadJ; 3-hydroxyacyl-CoA dehydrogenase / enoyl-CoA hydratase / 3-hydroxybutyryl-CoA epimerase / enoyl-CoA isomerase: fadB.
15. (S)-Hydroxydecanoyl-CoA <=> 3-Oxodecanoyl-CoA. Reaction R04743.
16. 3-Oxodecanoyl-CoA <=> Octanoyl-CoA + Acetyl-CoA. Octanoyl-CoA + Acetyl-CoA <=> CoA + 3-Oxodecanoyl-CoA (R03778, EC 2.3.1.16). Catalysed by acetyl-CoA acyltransferase: fadI, fadA.
17. Octanoyl-CoA <=> trans-Oct-2-enoyl-CoA. Octanoyl-CoA + FAD <=> trans-Oct-2-enoyl-CoA + FADH2 (R03777, EC 1.3.99.-). Catalysed by acyl-CoA dehydrogenase: fadE.
18. trans-Oct-2-enoyl-CoA <=> (S)-3-Hydroxyoctanoyl-CoA. (S)-3-Hydroxyoctanoyl-CoA <=> trans-Oct-2-enoyl-CoA + H2O (R04746, EC 4.2.1.17). Catalysed by 3-hydroxyacyl-CoA dehydrogenase / enoyl-CoA hydratase / 3-hydroxybutyryl-CoA epimerase: fadJ; 3-hydroxyacyl-CoA dehydrogenase / enoyl-CoA hydratase / 3-hydroxybutyryl-CoA epimerase / enoyl-CoA isomerase: fadB.
19. (S)-3-Hydroxyoctanoyl-CoA <=> 3-Oxooctanoyl-CoA. (S)-3-Hydroxyoctanoyl-CoA + NAD+ <=> 3-Oxooctanoyl-CoA + NADH + H+ (R04745, EC 1.1.1.35). Catalysed by 3-hydroxyacyl-CoA dehydrogenase / enoyl-CoA hydratase / 3-hydroxybutyryl-CoA epimerase: fadJ; 3-hydroxyacyl-CoA dehydrogenase / enoyl-CoA hydratase / 3-hydroxybutyryl-CoA epimerase / enoyl-CoA isomerase: fadB.
20. 3-Oxooctanoyl-CoA <=> Hexanoyl-CoA + Acetyl-CoA. Hexanoyl-CoA + Acetyl-CoA <=> CoA + 3-Oxooctanoyl-CoA (R04747, EC 2.3.1.16). Catalysed by acetyl-CoA acyltransferase: fadI, fadA.
21. Hexanoyl-CoA <=> trans-Hex-2-enoyl-CoA. Hexanoyl-CoA + FAD <=> trans-Hex-2-enoyl-CoA + FADH2 (R04751, EC 1.3.99.-). Catalysed by acyl-CoA dehydrogenase: fadE.
22. trans-Hex-2-enoyl-CoA <=> (S)-Hydroxyhexanoyl-CoA. (S)-Hydroxyhexanoyl-CoA <=> trans-Hex-2-enoyl-CoA + H2O (R04749, EC 4.2.1.17). Catalysed by 3-hydroxyacyl-CoA dehydrogenase / enoyl-CoA hydratase / 3-hydroxybutyryl-CoA epimerase: fadJ; 3-hydroxyacyl-CoA dehydrogenase / enoyl-CoA hydratase / 3-hydroxybutyryl-CoA epimerase / enoyl-CoA isomerase: fadB.
23. (S)-Hydroxyhexanoyl-CoA <=> 3-Oxohexanoyl-CoA. (S)-Hydroxyhexanoyl-CoA + NAD+ <=> 3-Oxohexanoyl-CoA + NADH + H+ (R04748, EC 1.1.1.35). Catalysed by 3-hydroxyacyl-CoA dehydrogenase / enoyl-CoA hydratase / 3-hydroxybutyryl-CoA epimerase: fadJ; 3-hydroxyacyl-CoA dehydrogenase / enoyl-CoA hydratase / 3-hydroxybutyryl-CoA epimerase / enoyl-CoA isomerase: fadB.
24. 3-Oxohexanoyl-CoA <=> Butanoyl-CoA + Acetyl-CoA. Acetyl-CoA + Butanoyl-CoA <=> CoA + 3-Oxohexanoyl-CoA (R01177, EC 2.3.1.16). Catalysed by acetyl-CoA acyltransferase: fadI, fadA.
25. Butanoyl-CoA <=> Crotonoyl-CoA. Butanoyl-CoA + FAD <=> FADH2 + Crotonoyl-CoA (R01175, EC 1.3.99.-). Catalysed by acyl-CoA dehydrogenase: fadE.
26. Crotonoyl-CoA <=> (S)-3-Hydroxybutanoyl-CoA. (S)-3-Hydroxybutanoyl-CoA <=> Crotonoyl-CoA + H2O (R03026, EC 4.2.1.17). Catalysed by 3-hydroxyacyl-CoA dehydrogenase / enoyl-CoA hydratase / 3-hydroxybutyryl-CoA epimerase: fadJ; 3-hydroxyacyl-CoA dehydrogenase / enoyl-CoA hydratase / 3-hydroxybutyryl-CoA epimerase / enoyl-CoA isomerase: fadB.
27. (S)-3-Hydroxybutanoyl-CoA <=> Acetoacetyl-CoA. (S)-3-Hydroxybutanoyl-CoA + NAD+ <=> Acetoacetyl-CoA + NADH + H+ (R01975, EC 1.1.1.35). Catalysed by 3-hydroxyacyl-CoA dehydrogenase / enoyl-CoA hydratase / 3-hydroxybutyryl-CoA epimerase: fadJ; 3-hydroxyacyl-CoA dehydrogenase / enoyl-CoA hydratase / 3-hydroxybutyryl-CoA epimerase / enoyl-CoA isomerase: fadB.
28. Acetoacetyl-CoA <=> Acetyl-CoA. 2 Acetyl-CoA <=> CoA + Acetoacetyl-CoA (R00238, EC 2.3.1.16). Catalysed by acetyl-CoA acyltransferase: fadI, fadA.

Reaction sequence 2 (genes listed for only part of it)
1. 5-Phospho-alpha-D-ribose 1-diphosphate + L-Glutamine <=> 5-Phosphoribosylamine. 5-Phosphoribosylamine + Diphosphate + L-Glutamate <=> L-Glutamine + 5-Phospho-alpha-D-ribose 1-diphosphate + H2O (R01072, EC 2.4.2.14). Catalysed by amidophosphoribosyltransferase: purF (KGP24_16145).
2. 5-Phosphoribosylamine <=> 5'-Phosphoribosylglycinamide. Reaction R04144.
3. 5'-Phosphoribosylglycinamide <=> 5'-Phosphoribosyl-N-formylglycinamide. Reaction R04325 or R06974.
4. 5'-Phosphoribosyl-N-formylglycinamide <=> 2-(Formamido)-N1-(5'-phosphoribosyl)acetamidine. ATP + 5'-Phosphoribosyl-N-formylglycinamide + L-Glutamine + H2O <=> ADP + Orthophosphate + 2-(Formamido)-N1-(5'-phosphoribosyl)acetamidine + L-Glutamate (R04463, EC 6.3.5.3). Catalysed by phosphoribosylformylglycinamidine synthase: purL (KGP24_16995).
5. 2-(Formamido)-N1-(5'-phosphoribosyl)acetamidine <=> Aminoimidazole ribotide. ATP + 2-(Formamido)-N1-(5'-phosphoribosyl)acetamidine <=> ADP + Orthophosphate + Aminoimidazole ribotide (R04208, EC 6.3.3.1). Catalysed by phosphoribosylformylglycinamidine cyclo-ligase: purM (KGP24_16670).
6. Aminoimidazole ribotide <=> 5-Carboxyamino-1-(5-phospho-D-ribosyl)imidazole. ATP + Aminoimidazole ribotide + HCO3- <=> ADP + Orthophosphate + 5-Carboxyamino-1-(5-phospho-D-ribosyl)imidazole (R07404, EC 6.3.4.18). Catalysed by 5-(carboxyamino)imidazole ribonucleotide synthase: purK (KGP24_05870).
7. 5-Carboxyamino-1-(5-phospho-D-ribosyl)imidazole <=> 1-(5-Phospho-D-ribosyl)-5-amino-4-imidazolecarboxylate. Reaction R07405.
8. 1-(5-Phospho-D-ribosyl)-5-amino-4-imidazolecarboxylate <=> 1-(5'-Phosphoribosyl)-5-amino-4-(N-succinocarboxamide)-imidazole. ATP + 1-(5-Phospho-D-ribosyl)-5-amino-4-imidazolecarboxylate + L-Aspartate <=> ADP + Orthophosphate + 1-(5'-Phosphoribosyl)-5-amino-4-(N-succinocarboxamide)-imidazole (R04591, EC 6.3.2.6). Catalysed by phosphoribosylaminoimidazole-succinocarboxamide synthase: purC (KGP24_16610).
9. 1-(5'-Phosphoribosyl)-5-amino-4-(N-succinocarboxamide)-imidazole <=> 1-(5'-Phosphoribosyl)-5-amino-4-imidazolecarboxamide. 1-(5'-Phosphoribosyl)-5-amino-4-(N-succinocarboxamide)-imidazole <=> Fumarate + 1-(5'-Phosphoribosyl)-5-amino-4-imidazolecarboxamide (R04559, EC 4.3.2.2). Catalysed by adenylosuccinate lyase: purB (KGP24_09460).
10. 1-(5'-Phosphoribosyl)-5-amino-4-imidazolecarboxamide <=> 1-(5'-Phosphoribosyl)-5-formamido-4-imidazolecarboxamide. 10-Formyltetrahydrofolate + 1-(5'-Phosphoribosyl)-5-amino-4-imidazolecarboxamide <=> Tetrahydrofolate + 1-(5'-Phosphoribosyl)-5-formamido-4-imidazolecarboxamide (R04560, EC 2.1.2.3). Catalysed by phosphoribosylaminoimidazolecarboxamide formyltransferase / IMP cyclohydrolase: purH (KGP24_01385).
11. 1-(5'-Phosphoribosyl)-5-formamido-4-imidazolecarboxamide <=> IMP. IMP + H2O <=> 1-(5'-Phosphoribosyl)-5-formamido-4-imidazolecarboxamide (R01127, EC 3.5.4.10). Catalysed by phosphoribosylaminoimidazolecarboxamide formyltransferase / IMP cyclohydrolase: purH.

Reaction sequence 3 (genes listed for only part of it)
1. UDP-N-acetyl-alpha-D-glucosamine <=> UDP-3-O-(3-hydroxytetradecanoyl)-N-acetylglucosamine. (3R)-3-Hydroxytetradecanoyl-[acyl-carrier protein] + UDP-N-acetyl-alpha-D-glucosamine <=> Acyl-carrier protein + UDP-3-O-(3-hydroxytetradecanoyl)-N-acetylglucosamine (R04567, EC 2.3.1.129). Catalysed by UDP-N-acetylglucosamine acyltransferase: lpxA (KGP24_04230).
2. UDP-3-O-(3-hydroxytetradecanoyl)-N-acetylglucosamine <=> UDP-3-O-(3-hydroxytetradecanoyl)-D-glucosamine. UDP-3-O-(3-hydroxytetradecanoyl)-N-acetylglucosamine + H2O <=> UDP-3-O-(3-hydroxytetradecanoyl)-D-glucosamine + Acetate (R04587, EC 3.5.1.108). Catalysed by UDP-3-O-[3-hydroxymyristoyl] N-acetylglucosamine deacetylase: lpxC (KGP24_03840).
3. UDP-3-O-(3-hydroxytetradecanoyl)-D-glucosamine <=> UDP-2,3-bis(3-hydroxytetradecanoyl)glucosamine. Reaction R04550.
4. UDP-2,3-bis(3-hydroxytetradecanoyl)glucosamine <=> Lipid X. Reaction R04549.
5. UDP-2,3-bis(3-hydroxytetradecanoyl)glucosamine + Lipid X <=> Lipid A disaccharide. UDP-2,3-bis(3-hydroxytetradecanoyl)glucosamine + Lipid X <=> UDP + Lipid A disaccharide (R04606, EC 2.4.1.182). Catalysed by lipid-A-disaccharide synthase: lpxB (KGP24_04235).
6. Lipid A disaccharide <=> 2,3,2'3'-Tetrakis(3-hydroxytetradecanoyl)-D-glucosaminyl-1,6-beta-D-glucosamine 1,4'-bisphosphate. ATP + Lipid A disaccharide <=> ADP + 2,3,2'3'-Tetrakis(3-hydroxytetradecanoyl)-D-glucosaminyl-1,6-beta-D-glucosamine 1,4'-bisphosphate (R04657, EC 2.7.1.130). Catalysed by tetraacyldisaccharide 4'-kinase: lpxK (KGP24_07870).
7. 2,3,2'3'-Tetrakis(3-hydroxytetradecanoyl)-D-glucosaminyl-1,6-beta-D-glucosamine 1,4'-bisphosphate <=> 3-Deoxy-D-manno-octulosonyl-lipid IV(A). 2,3,2'3'-Tetrakis(3-hydroxytetradecanoyl)-D-glucosaminyl-1,6-beta-D-glucosamine 1,4'-bisphosphate + CMP-3-deoxy-D-manno-octulosonate <=> 3-Deoxy-D-manno-octulosonyl-lipid IV(A) + CMP (R04658, EC 2.4.99.12). Catalysed by 3-deoxy-D-manno-octulosonic-acid transferase: waaA (KGP24_00820).
8. 3-Deoxy-D-manno-octulosonyl-lipid IV(A) <=> KDO2-lipid IVA. 3-Deoxy-D-manno-octulosonyl-lipid IV(A) + CMP-3-deoxy-D-manno-octulosonate <=> KDO2-lipid IVA + CMP (R05074, EC 2.4.99.13). Catalysed by 3-deoxy-D-manno-octulosonic-acid transferase: waaA.
9. KDO2-lipid IVA <=> Lauroyl-KDO2-lipid IV(A). Reaction R05146.
10. Lauroyl-KDO2-lipid IV(A) <=> KDO2-lipid A. Tetradecanoyl-[acp] + Lauroyl-KDO2-lipid IV(A) <=> KDO2-lipid A + Acyl-carrier protein (R05075, EC 2.3.1.243). Catalysed by lauroyl-Kdo2-lipid IVA myristoyltransferase: lpxM (KGP24_14015).

Reaction sequence 4 (genes listed for only part of it)
1. Oxaloacetate <=> Phosphoenolpyruvate. ATP + Oxaloacetate <=> ADP + Phosphoenolpyruvate + CO2 (R00341, EC 4.1.1.49). Catalysed by phosphoenolpyruvate carboxykinase (ATP): pckA (KGP24_21640).
2. Phosphoenolpyruvate <=> 2-Phospho-D-glycerate. Reaction R00658.
3. 2-Phospho-D-glycerate <=> 3-Phospho-D-glycerate (R01518, EC 5.4.2.11). Catalysed by 2,3-bisphosphoglycerate-dependent phosphoglycerate mutase: gpmA (KGP24_06970); 2,3-bisphosphoglycerate-dependent phosphoglycerate mutase: gpmB (KGP24_03380).
4. 3-Phospho-D-glycerate <=> 3-Phospho-D-glyceroyl phosphate. ATP + 3-Phospho-D-glycerate <=> ADP + 3-Phospho-D-glyceroyl phosphate (R01512, EC 2.7.2.3). Catalysed by phosphoglycerate kinase: pgk (KGP24_19100).
5. 3-Phospho-D-glyceroyl phosphate <=> D-Glyceraldehyde 3-phosphate. D-Glyceraldehyde 3-phosphate + Orthophosphate + NAD+ <=> 3-Phospho-D-glyceroyl phosphate + NADH + H+ (R01061, EC 1.2.1.12). Catalysed by glyceraldehyde 3-phosphate dehydrogenase (phosphorylating): gapA (KGP24_09875), gap (KGP24_11535), gap (KGP24_13650).
6. D-Glyceraldehyde 3-phosphate <=> Glycerone phosphate (R01015, EC 5.3.1.1). Catalysed by triosephosphate isomerase (TIM): tpiA (KGP24_22695).
7. Glycerone phosphate + D-Glyceraldehyde 3-phosphate <=> D-Fructose 1,6-bisphosphate. D-Fructose 1,6-bisphosphate <=> Glycerone phosphate + D-Glyceraldehyde 3-phosphate (R01068, EC 4.1.2.13). Catalysed by fructose-bisphosphate aldolase, class I: fbaB (KGP24_15225).
8. D-Fructose 1,6-bisphosphate <=> D-Fructose 6-phosphate. D-Fructose 1,6-bisphosphate + H2O <=> D-Fructose 6-phosphate + Orthophosphate (R00762, EC 3.1.3.11). Catalysed by fructose-1,6-bisphosphatase II: glpX (KGP24_22675); fructose-1,6-bisphosphatase I: fbp (KGP24_02565).

Reaction sequence 5 (genes listed for only part of it)
1. L-Aspartate <=> 4-Phospho-L-aspartate. ATP + L-Aspartate <=> ADP + 4-Phospho-L-aspartate (R00480, EC 2.7.2.4). Catalysed by aspartate kinase: lysC (KGP24_01465); bifunctional aspartokinase / homoserine dehydrogenase 1: thrA (KGP24_03430).
2. 4-Phospho-L-aspartate <=> L-Aspartate 4-semialdehyde. L-Aspartate 4-semialdehyde + Orthophosphate + NADP+ <=> 4-Phospho-L-aspartate + NADPH + H+ (R02291, EC 1.2.1.11). Catalysed by aspartate-semialdehyde dehydrogenase: asd (KGP24_21765).
3. L-Aspartate 4-semialdehyde <=> (2S,4S)-4-Hydroxy-2,3,4,5-tetrahydrodipicolinate. Reaction R10147.
4. (2S,4S)-4-Hydroxy-2,3,4,5-tetrahydrodipicolinate <=> 2,3,4,5-Tetrahydrodipicolinate. 2,3,4,5-Tetrahydrodipicolinate + NAD+ + H2O <=> (2S,4S)-4-Hydroxy-2,3,4,5-tetrahydrodipicolinate + NADH + H+ (R04198, EC 1.17.1.8). Catalysed by 4-hydroxy-tetrahydrodipicolinate reductase: dapB (KGP24_03570). Alternatively: 2,3,4,5-Tetrahydrodipicolinate + NADP+ + H2O <=> (2S,4S)-4-Hydroxy-2,3,4,5-tetrahydrodipicolinate + NADPH + H+ (R04199, EC 1.17.1.8). Catalysed by 4-hydroxy-tetrahydrodipicolinate reductase: dapB.
5. 2,3,4,5-Tetrahydrodipicolinate <=> N-Succinyl-2-L-amino-6-oxoheptanedioate. Succinyl-CoA + 2,3,4,5-Tetrahydrodipicolinate + H2O <=> CoA + N-Succinyl-2-L-amino-6-oxoheptanedioate (R04365, EC 2.3.1.117). Catalysed by 2,3,4,5-tetrahydropyridine-2,6-dicarboxylate N-succinyltransferase: dapD (KGP24_04155).
6. N-Succinyl-2-L-amino-6-oxoheptanedioate <=> N-Succinyl-LL-2,6-diaminoheptanedioate. Reaction R04475.
7. N-Succinyl-LL-2,6-diaminoheptanedioate <=> LL-2,6-Diaminoheptanedioate. N-Succinyl-LL-2,6-diaminoheptanedioate + H2O <=> Succinate + LL-2,6-Diaminoheptanedioate (R02734, EC 3.5.1.18). Catalysed by succinyl-diaminopimelate desuccinylase: dapE (KGP24_16585).
8. LL-2,6-Diaminoheptanedioate <=> meso-2,6-Diaminoheptanedioate (R02735, EC 5.1.1.7). Catalysed by diaminopimelate epimerase: dapF (KGP24_22270).
9. meso-2,6-Diaminoheptanedioate <=> L-Lysine. Reaction R00451.

Reaction sequence 6 (genes listed for only part of it)
1. 5-Phospho-alpha-D-ribose 1-diphosphate <=> 1-(5-Phospho-D-ribosyl)-ATP. 1-(5-Phospho-D-ribosyl)-ATP + Diphosphate <=> ATP + 5-Phospho-alpha-D-ribose 1-diphosphate (R01071, EC 2.4.2.17). Catalysed by ATP phosphoribosyltransferase: hisG (KGP24_14855).
2. 1-(5-Phospho-D-ribosyl)-ATP <=> Phosphoribosyl-AMP. Reaction R04035.
3. Phosphoribosyl-AMP <=> 5-(5-Phospho-D-ribosylaminoformimino)-1-(5-phosphoribosyl)-imidazole-4-carboxamide. Reaction R04037.
4. 5-(5-Phospho-D-ribosylaminoformimino)-1-(5-phosphoribosyl)-imidazole-4-carboxamide <=> N-(5'-Phospho-D-1'-ribulosylformimino)-5-amino-1-(5''-phospho-D-ribosyl)-4-imidazolecarboxamide. Reaction R04640.
5. N-(5'-Phospho-D-1'-ribulosylformimino)-5-amino-1-(5''-phospho-D-ribosyl)-4-imidazolecarboxamide <=> D-erythro-1-(Imidazol-4-yl)glycerol 3-phosphate. Reaction R04558.
6. D-erythro-1-(Imidazol-4-yl)glycerol 3-phosphate <=> 3-(Imidazol-4-yl)-2-oxopropyl phosphate. D-erythro-1-(Imidazol-4-yl)glycerol 3-phosphate <=> 3-(Imidazol-4-yl)-2-oxopropyl phosphate + H2O (R03457, EC 4.2.1.19). Catalysed by imidazoleglycerol-phosphate dehydratase / histidinol-phosphatase: hisB (KGP24_14870).
7. 3-(Imidazol-4-yl)-2-oxopropyl phosphate <=> L-Histidinol phosphate. L-Histidinol phosphate + 2-Oxoglutarate <=> 3-(Imidazol-4-yl)-2-oxopropyl phosphate + L-Glutamate (R03243, EC 2.6.1.9). Catalysed by histidinol-phosphate aminotransferase: hisC (KGP24_14865).
8. L-Histidinol phosphate <=> L-Histidinol. L-Histidinol phosphate + H2O <=> L-Histidinol + Orthophosphate (R03013, EC 3.1.3.15). Catalysed by imidazoleglycerol-phosphate dehydratase / histidinol-phosphatase: hisB.
9. L-Histidinol <=> L-Histidinal. L-Histidinol + NAD+ <=> L-Histidinal + NADH + H+ (R03012, EC 1.1.1.23). Catalysed by histidinol dehydrogenase: hisD (KGP24_14860).
10. L-Histidinal <=> L-Histidine. L-Histidinal + H2O + NAD+ <=> L-Histidine + NADH + H+ (R01163, EC 1.1.1.23). Catalysed by histidinol dehydrogenase: hisD.

Reaction sequence 7 (genes listed for only part of it)
1. Oxaloacetate + Acetyl-CoA <=> Citrate. Reaction R00351.
2. Citrate <=> Isocitrate. Citrate <=> cis-Aconitate + H2O (R01325, EC 4.2.1.3). Catalysed by aconitate hydratase 2 / 2-methylisocitrate dehydratase: acnB (KGP24_03965). Then: Isocitrate <=> cis-Aconitate + H2O (R01900, EC 4.2.1.3). Catalysed by aconitate hydratase 2 / 2-methylisocitrate dehydratase: acnB. Alternatively: Citrate <=> Isocitrate (R01324, EC 4.2.1.3). Catalysed by aconitate hydratase 2 / 2-methylisocitrate dehydratase: acnB.
3. Isocitrate <=> 2-Oxoglutarate. Isocitrate + NADP+ <=> Oxalosuccinate + NADPH + H+ (R01899, EC 1.1.1.42). Catalysed by isocitrate dehydrogenase: icd (KGP24_09485). Then: Oxalosuccinate <=> 2-Oxoglutarate + CO2 (R00268, EC 1.1.1.42). Catalysed by isocitrate dehydrogenase: icd. Alternatively: Isocitrate + NADP+ <=> 2-Oxoglutarate + CO2 + NADPH + H+ (R00267, EC 1.1.1.42). Catalysed by isocitrate dehydrogenase: icd.

Reaction sequence 8 (genes listed for only part of it)
1. Malonyl-[acyl-carrier protein] <=> Malonyl-[acp] methyl ester. S-Adenosyl-L-methionine + Malonyl-[acyl-carrier protein] <=> S-Adenosyl-L-homocysteine + Malonyl-[acp] methyl ester (R09543, EC 2.1.1.197). Catalysed by malonyl-CoA O-methyltransferase: bioC (KGP24_07085).
2. Malonyl-[acp] methyl ester <=> 3-Ketoglutaryl-[acp] methyl ester. Malonyl-[acp] methyl ester + Malonyl-[acyl-carrier protein] <=> 3-Ketoglutaryl-[acp] methyl ester + CO2 + Acyl-carrier protein (R10115, EC 2.3.1.179, 2.3.1.41). Catalysed by 3-oxoacyl-[acyl-carrier-protein] synthase I: fabB (KGP24_16200); 3-oxoacyl-[acyl-carrier-protein] synthase II: fabF (KGP24_09195).
3. 3-Ketoglutaryl-[acp] methyl ester <=> 3-Hydroxyglutaryl-[acp] methyl ester. Reaction R10116.
4. 3-Hydroxyglutaryl-[acp] methyl ester <=> Enoylglutaryl-[acp] methyl ester. Reaction R10117.
5. Enoylglutaryl-[acp] methyl ester <=> Glutaryl-[acp] methyl ester. Enoylglutaryl-[acp] methyl ester + NADPH + H+ <=> Glutaryl-[acp] methyl ester + NADP+ (R10118, EC 1.3.1.10). Catalysed by enoyl-[acyl-carrier protein] reductase I: fabI (KGP24_12970).
6. Glutaryl-[acp] methyl ester <=> 3-Ketopimeloyl-[acp] methyl ester. Glutaryl-[acp] methyl ester + Malonyl-[acyl-carrier protein] <=> 3-Ketopimeloyl-[acp] methyl ester + CO2 + Acyl-carrier protein (R10119, EC 2.3.1.179, 2.3.1.41). Catalysed by 3-oxoacyl-[acyl-carrier-protein] synthase I: fabB; 3-oxoacyl-[acyl-carrier-protein] synthase II: fabF.
7. 3-Ketopimeloyl-[acp] methyl ester <=> 3-Hydroxypimeloyl-[acp] methyl ester. Reaction R10120.
8. 3-Hydroxypimeloyl-[acp] methyl ester <=> Enoylpimeloyl-[acp] methyl ester. Reaction R10121.
9. Enoylpimeloyl-[acp] methyl ester <=> Pimeloyl-[acyl-carrier protein] methyl ester. Enoylpimeloyl-[acp] methyl ester + NADPH + H+ <=> Pimeloyl-[acyl-carrier protein] methyl ester + NADP+ (R10122, EC 1.3.1.10). Catalysed by enoyl-[acyl-carrier protein] reductase I: fabI.
10. Pimeloyl-[acyl-carrier protein] methyl ester <=> Pimeloyl-[acyl-carrier protein]. Pimeloyl-[acyl-carrier protein] methyl ester + H2O <=> Pimeloyl-[acyl-carrier protein] + Methanol (R09725, EC 3.1.1.85). Catalysed by pimeloyl-[acyl-carrier protein] methyl ester esterase: bioH (KGP24_21685).

Reaction sequence 9
1. UMP <=> UDP. ATP + UMP <=> ADP + UDP (R00158, EC 2.7.4.22). Catalysed by uridylate kinase: pyrH (KGP24_04180).
2. UDP <=> UTP. ATP + UDP <=> ADP + UTP (R00156, EC 2.7.4.6). Catalysed by nucleoside-diphosphate kinase: ndk (KGP24_16845).
3. UTP <=> CTP. ATP + UTP + Ammonia <=> ADP + Orthophosphate + CTP (R00571, EC 6.3.4.2). Catalysed by CTP synthase: pyrG (KGP24_18495). Alternatively: ATP + UTP + L-Glutamine + H2O <=> ADP + Orthophosphate + CTP + L-Glutamate (R00573, EC 6.3.4.2). Catalysed by CTP synthase: pyrG.
4. CTP <=> CDP. ATP + CDP <=> ADP + CTP (R00570, EC 2.7.4.6). Catalysed by nucleoside-diphosphate kinase: ndk.

Reaction sequence 10
1. Sedoheptulose 7-phosphate <=> D-glycero-beta-D-manno-Heptose 7-phosphate (R05645, EC 5.3.1.28). Catalysed by D-sedoheptulose 7-phosphate isomerase: lpcA (KGP24_04460).
2. D-glycero-beta-D-manno-Heptose 7-phosphate <=> D-glycero-beta-D-manno-Heptose 1,7-bisphosphate. ATP + D-glycero-beta-D-manno-Heptose 7-phosphate <=> ADP + D-glycero-beta-D-manno-Heptose 1,7-bisphosphate (R05646, EC 2.7.1.167). Catalysed by D-beta-D-heptose 7-phosphate kinase / D-beta-D-heptose 1-phosphate adenosyltransferase: hldE (KGP24_19700).
3. D-glycero-beta-D-manno-Heptose 1,7-bisphosphate <=> D-glycero-beta-D-manno-Heptose 1-phosphate. D-glycero-beta-D-manno-Heptose 1,7-bisphosphate + H2O <=> D-glycero-beta-D-manno-Heptose 1-phosphate + Orthophosphate (R05647, EC 3.1.3.82). Catalysed by D-glycero-D-manno-heptose 1,7-bisphosphate phosphatase: gmhB (KGP24_04325).
4. D-glycero-beta-D-manno-Heptose 1-phosphate <=> ADP-D-glycero-beta-D-manno-heptose. ATP + D-glycero-beta-D-manno-Heptose 1-phosphate <=> Diphosphate + ADP-D-glycero-beta-D-manno-heptose (R05644, EC 2.7.7.70). Catalysed by D-beta-D-heptose 7-phosphate kinase / D-beta-D-heptose 1-phosphate adenosyltransferase: hldE.
5. ADP-D-glycero-beta-D-manno-heptose <=> ADP-L-glycero-beta-D-manno-heptose (R05176, EC 5.1.3.20). Catalysed by ADP-L-glycero-D-manno-heptose 6-epimerase: rfaD (KGP24_00875).

Reaction sequence 11
1. 2-Oxoglutarate + Enzyme N6-(lipoyl)lysine => [Dihydrolipoyllysine-residue succinyltransferase] S-succinyldihydrolipoyllysine. 2-Oxoglutarate + Thiamin diphosphate <=> 3-Carboxy-1-hydroxypropyl-ThPP + CO2 (R00621, EC 1.2.4.2). Catalysed by 2-oxoglutarate dehydrogenase E1 component: sucA (KGP24_06830). Then: 3-Carboxy-1-hydroxypropyl-ThPP + Enzyme N6-(lipoyl)lysine <=> [Dihydrolipoyllysine-residue succinyltransferase] S-succinyldihydrolipoyllysine + Thiamin diphosphate (R03316, EC 1.2.4.2). Catalysed by 2-oxoglutarate dehydrogenase E1 component: sucA. Alternatively: 2-Oxoglutarate + Enzyme N6-(lipoyl)lysine <=> [Dihydrolipoyllysine-residue succinyltransferase] S-succinyldihydrolipoyllysine + CO2 (R01700, EC 1.2.4.2). Catalysed by 2-oxoglutarate dehydrogenase E1 component: sucA.
2. [Dihydrolipoyllysine-residue succinyltransferase] S-succinyldihydrolipoyllysine => Succinyl-CoA + Enzyme N6-(dihydrolipoyl)lysine. Succinyl-CoA + Enzyme N6-(dihydrolipoyl)lysine <=> CoA + [Dihydrolipoyllysine-residue succinyltransferase] S-succinyldihydrolipoyllysine (R02570, EC 2.3.1.61). Catalysed by 2-oxoglutarate dehydrogenase E2 component (dihydrolipoamide succinyltransferase): odhB (KGP24_06835).
3. Enzyme N6-(dihydrolipoyl)lysine <=> Enzyme N6-(lipoyl)lysine. Enzyme N6-(dihydrolipoyl)lysine + NAD+ <=> Enzyme N6-(lipoyl)lysine + NADH + H+ (R07618, EC 1.8.1.4). Catalysed by dihydrolipoyl dehydrogenase: lpdA (KGP24_03945).
4. Succinyl-CoA <=> Succinate. ATP + Succinate + CoA <=> ADP + Orthophosphate + Succinyl-CoA (R00405, EC 6.2.1.5). Catalysed by succinyl-CoA synthetase alpha subunit: sucD (KGP24_06845); succinyl-CoA synthetase beta subunit: sucC (KGP24_06840).
5. Succinate <=> Fumarate. Quinone + Succinate <=> Hydroquinone + Fumarate (R02164, EC 1.3.5.1). Catalysed by succinate dehydrogenase flavoprotein subunit: sdhA (KGP24_06820); succinate dehydrogenase iron-sulfur subunit: sdhB (KGP24_06825); succinate dehydrogenase flavoprotein subunit: frdA (KGP24_02205); succinate dehydrogenase subunit C: frdC (KGP24_02195); succinate dehydrogenase subunit D: frdD (KGP24_02190).
6. Fumarate <=> (S)-Malate. (S)-Malate <=> Fumarate + H2O (R01082, EC 4.2.1.2). Catalysed by fumarate hydratase D: fumD (KGP24_10420); fumarate hydratase, class II: fumC (KGP24_10730).
7. (S)-Malate <=> Oxaloacetate. (S)-Malate + NAD+ <=> Oxaloacetate + NADH + H+ (R00342, EC 1.1.1.37). Catalysed by malate dehydrogenase: mdh (KGP24_20890).

Reaction sequence 12
1. Pimeloyl-[acyl-carrier protein] <=> 8-Amino-7-oxononanoate. Pimeloyl-[acyl-carrier protein] + L-Alanine <=> 8-Amino-7-oxononanoate + Acyl-carrier protein + CO2 (R10124, EC 2.3.1.47). Catalysed by 8-amino-7-oxononanoate synthase: bioF (KGP24_07080).
2. New starting compound: Pimeloyl-CoA <=> 8-Amino-7-oxononanoate. Pimeloyl-CoA + L-Alanine <=> 8-Amino-7-oxononanoate + CoA + CO2 (R03210, EC 2.3.1.47). Catalysed by 8-amino-7-oxononanoate synthase: bioF.
3. 8-Amino-7-oxononanoate <=> 7,8-Diaminononanoate. S-Adenosyl-L-methionine + 8-Amino-7-oxononanoate <=> S-Adenosyl-4-methylthio-2-oxobutanoate + 7,8-Diaminononanoate (R03231, EC 2.6.1.62). Catalysed by adenosylmethionine---8-amino-7-oxononanoate aminotransferase: bioA (KGP24_07070).
4. 7,8-Diaminononanoate <=> Dethiobiotin. ATP + 7,8-Diaminononanoate + CO2 <=> ADP + Orthophosphate + Dethiobiotin (R03182, EC 6.3.3.3). Catalysed by dethiobiotin synthetase: bioD (KGP24_07090), bioD (KGP24_10930).
5. Dethiobiotin <=> Biotin. Dethiobiotin + Sulfur donor + 2 S-Adenosyl-L-methionine + 2 e- + 2 H+ <=> Biotin + 2 L-Methionine + 2 5'-Deoxyadenosine (R01078, EC 2.8.1.6). Catalysed by biotin synthase: bioB (KGP24_07075).

Reaction sequence 13 (genes listed for only part of it)
1. D-Erythrose 4-phosphate <=> 4-Phospho-D-erythronate. D-Erythrose 4-phosphate + NAD+ + H2O <=> 4-Phospho-D-erythronate + NADH + H+ (R01825, EC 1.2.1.72). Catalysed by D-erythrose 4-phosphate dehydrogenase: epd (KGP24_19105).
2. 4-Phospho-D-erythronate <=> 2-Oxo-3-hydroxy-4-phosphobutanoate. Reaction R04210.
3. 2-Oxo-3-hydroxy-4-phosphobutanoate <=> O-Phospho-4-hydroxy-L-threonine. O-Phospho-4-hydroxy-L-threonine + 2-Oxoglutarate <=> 2-Oxo-3-hydroxy-4-phosphobutanoate + L-Glutamate (R05085, EC 2.6.1.52). Catalysed by phosphoserine aminotransferase: serC (KGP24_07835).
4. O-Phospho-4-hydroxy-L-threonine <=> 2-Amino-3-oxo-4-phosphonooxybutyrate. O-Phospho-4-hydroxy-L-threonine + NAD+ <=> 2-Amino-3-oxo-4-phosphonooxybutyrate + NADH + H+ (R05681, EC 1.1.1.262). Catalysed by 4-hydroxythreonine-4-phosphate dehydrogenase: pdxA (KGP24_03620).
5. 2-Amino-3-oxo-4-phosphonooxybutyrate <=> 3-Amino-2-oxopropyl phosphate. 2-Amino-3-oxo-4-phosphonooxybutyrate <=> 3-Amino-2-oxopropyl phosphate + CO2 (R07406, EC 1.1.1.262). Catalysed by 4-hydroxythreonine-4-phosphate dehydrogenase: pdxA.
6. 3-Amino-2-oxopropyl phosphate <=> Pyridoxine phosphate. Reaction R05838.
7. Pyridoxine phosphate <=> Pyridoxal phosphate. Pyridoxine phosphate + Oxygen <=> Hydrogen peroxide + Pyridoxal phosphate (R00278, EC 1.4.3.5). Catalysed by pyridoxamine 5'-phosphate oxidase: pdxH (KGP24_10615).

Reaction sequence 14 (genes listed for only part of it)
1. Chorismate <=> Anthranilate. Chorismate + Ammonia <=> Anthranilate + Pyruvate + H2O (R00985, EC 4.1.3.27). Catalysed by anthranilate synthase/phosphoribosyltransferase: trpD (KGP24_13110). Alternatively: Chorismate + L-Glutamine <=> Anthranilate + Pyruvate + L-Glutamate (R00986, EC 4.1.3.27). Catalysed by anthranilate synthase/phosphoribosyltransferase: trpD.
2. Anthranilate <=> N-(5-Phospho-D-ribosyl)anthranilate. N-(5-Phospho-D-ribosyl)anthranilate + Diphosphate <=> Anthranilate + 5-Phospho-alpha-D-ribose 1-diphosphate (R01073, EC 2.4.2.18). Catalysed by anthranilate synthase/phosphoribosyltransferase: trpD.
3. N-(5-Phospho-D-ribosyl)anthranilate <=> 1-(2-Carboxyphenylamino)-1-deoxy-D-ribulose 5-phosphate. Reaction R03509.

Name of this pathway: Metabolic pathways - Enterobacter sp. JBIWA008
KEGG pathway env01100
Class: Pathway map
